One subsystem of Aliivibrio_sp_A20_bc64_testmultiplegenomes (TheMEMOLab/SalmonMicrobialGenomeAtlas_SMGA), a genome-scale metabolic model of an organism or community that the file does not name: 10 reactions and 12 genes.

reaction | equation | compartment | EC | gene rule | PMID
Adenosine Deaminase | Adenosine + H2O + H+ → Inosine + Ammonium | cytosol | 3.5.4.4 | Aliivibrio_sp._A20_bc64__testmultiplegenomes.RAST.CDS.634 | -
Purine-Nucleoside Phosphorylase (Inosine) | Inosine + phosphate ⇌ Hypoxanthine + alpha-D-Ribose 1-phosphate | cytosol | 2.4.2.1, 2.4.2.15 | Aliivibrio_sp._A20_bc64__testmultiplegenomes.RAST.CDS.3745 or Aliivibrio_sp._A20_bc64__testmultiplegenomes.RAST.CDS.226 | -
Purine-Nucleoside Phosphorylase (Deoxyinosine) | Deoxyinosine + phosphate ⇌ 2-Deoxy-D-ribose 1-phosphate + Hypoxanthine | cytosol | 2.4.2.1, 2.4.2.4 | Aliivibrio_sp._A20_bc64__testmultiplegenomes.RAST.CDS.226 or Aliivibrio_sp._A20_bc64__testmultiplegenomes.RAST.CDS.3745 | -
Purine-Nucleoside Phosphorylase (Deoxyadenosine) | 2-deoxyadenosine + phosphate ⇌ 2-Deoxy-D-ribose 1-phosphate + Adenine | cytosol | 2.4.2.1 | Aliivibrio_sp._A20_bc64__testmultiplegenomes.RAST.CDS.3745 or Aliivibrio_sp._A20_bc64__testmultiplegenomes.RAST.CDS.226 | -
Purine-Nucleoside Phosphorylase (Deoxyguanosine) | Deoxyguanosine + phosphate ⇌ 2-Deoxy-D-ribose 1-phosphate + Guanine | cytosol | 2.4.2.1, 2.4.2.4 | Aliivibrio_sp._A20_bc64__testmultiplegenomes.RAST.CDS.226 or Aliivibrio_sp._A20_bc64__testmultiplegenomes.RAST.CDS.3745 | -
Purine-Nucleoside Phosphorylase (Guanosine) | Guanosine + phosphate ⇌ Guanine + alpha-D-Ribose 1-phosphate | cytosol | 2.4.2.1, 2.4.2.15 | Aliivibrio_sp._A20_bc64__testmultiplegenomes.RAST.CDS.3745 or Aliivibrio_sp._A20_bc64__testmultiplegenomes.RAST.CDS.226 | -
Ap5A hydrolase | P1,P5-Bis(5-adenosyl) pentaphosphate + H2O → ADP + ATP + 2 H+ | cytosol | 3.6.1.61 | Aliivibrio_sp._A20_bc64__testmultiplegenomes.RAST.CDS.454 | -
5-Nucleotidase (IMP) | H2O + IMP → Inosine + phosphate | cytosol | 3.1.3.5, 3.1.3.99 | Aliivibrio_sp._A20_bc64__testmultiplegenomes.RAST.CDS.1250 or (Aliivibrio_sp._A20_bc64__testmultiplegenomes.RAST.CDS.1815 or Aliivibrio_sp._A20_bc64__testmultiplegenomes.RAST.CDS.1909 or Aliivibrio_sp._A20_bc64__testmultiplegenomes.RAST.CDS.2642 or Aliivibrio_sp._A20_bc64__testmultiplegenomes.RAST.CDS.3752) or (Aliivibrio_sp._A20_bc64__testmultiplegenomes.RAST.CDS.669 or Aliivibrio_sp._A20_bc64__testmultiplegenomes.RAST.CDS.1250) | -
xanthine phosphoribosyltransferase | 5-Phospho-alpha-D-ribose 1-diphosphate + Xanthine → Diphosphate + Xanthosine 5-phosphate | cytosol | 2.4.2.22, 2.4.2.8 | Aliivibrio_sp._A20_bc64__testmultiplegenomes.RAST.CDS.2682 | -
Guanosine 5-Triphosphate Pyrophosphohydrolase | GTP + H2O → GMP + H+ + Diphosphate | cytosol | - | Aliivibrio_sp._A20_bc64__testmultiplegenomes.RAST.CDS.1243 | -

Genes: Aliivibrio_sp._A20_bc64__testmultiplegenomes.RAST.CDS.634, Aliivibrio_sp._A20_bc64__testmultiplegenomes.RAST.CDS.454, Aliivibrio_sp._A20_bc64__testmultiplegenomes.RAST.CDS.1250, Aliivibrio_sp._A20_bc64__testmultiplegenomes.RAST.CDS.1815, Aliivibrio_sp._A20_bc64__testmultiplegenomes.RAST.CDS.1909, Aliivibrio_sp._A20_bc64__testmultiplegenomes.RAST.CDS.2642, Aliivibrio_sp._A20_bc64__testmultiplegenomes.RAST.CDS.3752, Aliivibrio_sp._A20_bc64__testmultiplegenomes.RAST.CDS.669, Aliivibrio_sp._A20_bc64__testmultiplegenomes.RAST.CDS.3745, Aliivibrio_sp._A20_bc64__testmultiplegenomes.RAST.CDS.226, Aliivibrio_sp._A20_bc64__testmultiplegenomes.RAST.CDS.2682, Aliivibrio_sp._A20_bc64__testmultiplegenomes.RAST.CDS.1243

Subsystem: Purine catabolism